A KEGG organism pathway
Organism: Microbulbifer sp. CNSA002 (Prokaryotes > Bacteria > other Gammaproteobacteria > Microbulbifer)
The steps and any description are KEGG's general ones. This genome's genes are matched to them by orthology.
Only part of this genome's gene assignments is listed here. (part 7 of 7)

Further reactions
  5-Oxoproline <=> L-Glutamate. ATP + 5-Oxoproline + 2 H2O <=> ADP + Orthophosphate + L-Glutamate (R00251, EC 3.5.2.9). Catalysed by 5-oxoprolinase (ATP-hydrolysing) subunit A: pxpA (ACG1BZ_02805); 5-oxoprolinase (ATP-hydrolysing) subunit B: pxpB (ACG1BZ_02800).
  Propanoate <=> Propanoyl-CoA. ATP + Propanoate + CoA <=> AMP + Diphosphate + Propanoyl-CoA (R00925, EC 6.2.1.1). Catalysed by acetyl-CoA synthetase: acs.
  Propanoate <=> Propanoyl phosphate. ATP + Propanoate <=> ADP + Propanoyl phosphate (R01353, EC 2.7.2.1). Catalysed by acetate kinase: ACG1BZ_13425.
  D-Tagatose 6-phosphate <=> D-Tagatose 1,6-bisphosphate. D-Tagatose 6-phosphate + ATP <=> D-Tagatose 1,6-bisphosphate + ADP (R03236, EC 2.7.1.11). Catalysed by ATP-dependent phosphofructokinase / diphosphate-dependent phosphofructokinase: ACG1BZ_18810.
  myo-Inositol 4-phosphate <=> myo-Inositol. myo-Inositol 4-phosphate + H2O <=> myo-Inositol + Orthophosphate (R01186, EC 3.1.3.25). Catalysed by myo-inositol-1(or 4)-monophosphatase: ACG1BZ_04480.
  N-Carbamoylputrescine <=> Putrescine. N-Carbamoylputrescine + H2O <=> Putrescine + CO2 + Ammonia (R01152, EC 3.5.1.53). Catalysed by N-carbamoylputrescine amidase: ACG1BZ_20150.
  4-Aminobutyraldehyde <=> 4-Aminobutanoate. 4-Aminobutyraldehyde + NADP+ + H2O <=> 4-Aminobutanoate + NADPH + H+ (R01986, EC 1.2.1.3). Catalysed by aldehyde dehydrogenase (NAD+): ACG1BZ_05380, ACG1BZ_07180.
  4-Aminobutyraldehyde <=> 4-Aminobutanoate. 4-Aminobutyraldehyde + NAD+ + H2O <=> 4-Aminobutanoate + NADH + H+ (R02549, EC 1.2.1.3, 1.2.1.-). Catalysed by aldehyde dehydrogenase (NAD+): ACG1BZ_05380, ACG1BZ_07180; 4-guanidinobutyraldehyde dehydrogenase / NAD-dependent aldehyde dehydrogenase: ACG1BZ_21710.
  Putrescine <=> N-Acetylputrescine. Acetyl-CoA + Putrescine <=> CoA + N-Acetylputrescine (R01154, EC 2.3.1.57). Catalysed by diamine N-acetyltransferase: ACG1BZ_10395.
  Agmatine <=> N1-[(S)-3-amino-3-carboxypropyl]agmatine. N1-[(S)-3-amino-3-carboxypropyl]agmatine + NADP+ + H2O <=> Agmatine + L-Aspartate 4-semialdehyde + NADPH + H+ (R13291, EC 1.5.1.55). Catalysed by carboxyaminopropylagmatine dehydrogenase: ACG1BZ_01640.
  N1-[(S)-3-amino-3-carboxypropyl]agmatine <=> N1-(3-Aminopropyl)agmatine. N1-[(S)-3-amino-3-carboxypropyl]agmatine <=> N1-(3-Aminopropyl)agmatine + CO2 (R13284, EC 4.1.1.127). Catalysed by carboxyaminopropylagmatine decarboxylase: nspC (ACG1BZ_01635).
  N1-(3-Aminopropyl)agmatine <=> Spermidine. N1-(3-Aminopropyl)agmatine + H2O <=> Spermidine + Urea (R10347, EC 3.5.3.24). Catalysed by N1-aminopropylagmatine ureohydrolase: speB (ACG1BZ_01630).
  3,4-Dihydroxymandelaldehyde <=> 3,4-Dihydroxyphenylethyleneglycol. 3,4-Dihydroxyphenylethyleneglycol + NAD+ <=> 3,4-Dihydroxymandelaldehyde + NADH + H+ (R04880, EC 1.1.1.1). Catalysed by S-(hydroxymethyl)glutathione dehydrogenase / alcohol dehydrogenase: ACG1BZ_12495, ACG1BZ_19950.
  Creatinine <=> N-Methylhydantoin. Creatinine + H2O <=> N-Methylhydantoin + Ammonia (R02922, EC 3.5.4.21). Catalysed by cytosine/creatinine deaminase: ACG1BZ_19640.
  L-Glutamate 5-semialdehyde <=> L-Glutamate. L-Glutamate 5-semialdehyde + NAD+ + H2O <=> L-Glutamate + NADH + H+ (R00245, EC 1.2.1.88). Catalysed by RHH-type transcriptional regulator, proline utilization regulon repressor / proline dehydrogenase / delta 1-pyrroline-5-carboxylate dehydrogenase: putA.
  3'-Phosphoadenylyl sulfate <=> Adenylyl sulfate. 3'-Phosphoadenylyl sulfate + H2O <=> Adenylyl sulfate + Orthophosphate (R00508, EC 3.1.3.7). Catalysed by 3'(2'), 5'-bisphosphate nucleotidase: cysQ (ACG1BZ_22015).
  sn-Glycerol 3-phosphate <=> Glycerone phosphate. sn-Glycerol 3-phosphate + NAD+ <=> Glycerone phosphate + NADH + H+ (R00842, EC 1.1.1.94). Catalysed by glycerol-3-phosphate dehydrogenase (NAD(P)+): ACG1BZ_17560.
  sn-Glycerol 3-phosphate <=> Glycerone phosphate. sn-Glycerol 3-phosphate + NADP+ <=> Glycerone phosphate + NADPH + H+ (R00844, EC 1.1.1.94). Catalysed by glycerol-3-phosphate dehydrogenase (NAD(P)+): ACG1BZ_17560.
  sn-Glycerol 3-phosphate <=> Glycerol. ATP + Glycerol <=> ADP + sn-Glycerol 3-phosphate (R00847, EC 2.7.1.30). Catalysed by glycerol kinase: glpK (ACG1BZ_17180).
  sn-Glycerol 3-phosphate <=> Glycerone phosphate. sn-Glycerol 3-phosphate + FAD <=> Glycerone phosphate + FADH2 (R00848, EC 1.1.5.3). Catalysed by glycerol-3-phosphate dehydrogenase: ACG1BZ_04100.
  1-Organyl-2-lyso-sn-glycero-3-phosphocholine <=> 1-Radyl-2-acyl-sn-glycero-3-phosphocholine. 1-Radyl-2-acyl-sn-glycero-3-phosphocholine + H2O <=> 1-Organyl-2-lyso-sn-glycero-3-phosphocholine + Carboxylate (R07387, EC 3.1.1.4). Catalysed by phospholipase A1/A2: ACG1BZ_18630.
  1,2-Diacyl-sn-glycerol <=> Phosphatidate. ATP + 1,2-Diacyl-sn-glycerol <=> ADP + Phosphatidate (R02240, EC 2.7.1.107). Catalysed by diacylglycerol kinase (ATP): ACG1BZ_02145.
  1,2-Diacyl-sn-glycerol <=> 1,2-Diacyl-3-alpha-D-glucosyl-sn-glycerol. UDP-glucose + 1,2-Diacyl-sn-glycerol <=> UDP + 1,2-Diacyl-3-alpha-D-glucosyl-sn-glycerol (R10850, EC 2.4.1.337). Catalysed by 1,2-diacylglycerol 3-alpha-glucosyltransferase: ACG1BZ_14045.
  N-Acetyl-D-glucosamine 6-phosphate <=> D-Glucosamine 6-phosphate. N-Acetyl-D-glucosamine 6-phosphate + H2O <=> D-Glucosamine 6-phosphate + Acetate (R02059, EC 3.5.1.25). Catalysed by N-acetylglucosamine-6-phosphate deacetylase: nagA (ACG1BZ_18485).
  Phytic acid <=> D-myo-Inositol 1,2,4,5,6-pentakisphosphate. Phytic acid + H2O <=> D-myo-Inositol 1,2,4,5,6-pentakisphosphate + Orthophosphate (R03371, EC 3.1.3.8). Catalysed by 3-phytase: ACG1BZ_20465.
  CDP-diacylglycerol <=> Phosphatidylglycerophosphate. CDP-diacylglycerol + sn-Glycerol 3-phosphate <=> CMP + Phosphatidylglycerophosphate (R01801, EC 2.7.8.5). Catalysed by CDP-diacylglycerol---glycerol-3-phosphate 3-phosphatidyltransferase: pgsA (ACG1BZ_10995).
  Phosphatidylglycerophosphate <=> Phosphatidylglycerol. Phosphatidylglycerophosphate + H2O <=> Phosphatidylglycerol + Orthophosphate (R02029, EC 3.1.3.27). Catalysed by phosphatidylglycerophosphatase A: ACG1BZ_20190.
  D-Glucose 6-phosphate <=> D-Glucose. ATP + D-Glucose <=> ADP + D-Glucose 6-phosphate (R00299, EC 2.7.1.2). Catalysed by glucokinase: glk.
  D-Glucose 6-phosphate <=> D-Fructose 6-phosphate (R00771, EC 5.3.1.9). Catalysed by glucose-6-phosphate isomerase: pgi.
  Glutathione <=> Cys-Gly. Glutathione + H2O <=> Cys-Gly + L-Glutamate (R00494, EC 3.4.19.13). Catalysed by gamma-glutamyltranspeptidase / glutathione hydrolase: ggt (ACG1BZ_22835).
  Cys-Gly <=> Glycine + L-Cysteine. Cys-Gly + H2O <=> L-Cysteine + Glycine (R00899, EC 3.4.11.1, 3.4.11.2, 3.4.11.23). Catalysed by leucyl aminopeptidase: ACG1BZ_05010; aminopeptidase N: pepN (ACG1BZ_06455), pepN (ACG1BZ_21585); PepB aminopeptidase: pepB (ACG1BZ_02090).
  Glutathione <=> (5-L-Glutamyl)-L-amino acid. Glutathione + L-Amino acid <=> Cys-Gly + (5-L-Glutamyl)-L-amino acid (R01262, EC 2.3.2.2). Catalysed by gamma-glutamyltranspeptidase / glutathione hydrolase: ggt.
  Glutathione <=> R-S-Glutathione. RX + Glutathione <=> Halide + R-S-Glutathione (R03522, EC 2.5.1.18). Catalysed by glutathione S-transferase: ACG1BZ_06040, ACG1BZ_08490, ACG1BZ_13885, ACG1BZ_16055, gstA (ACG1BZ_23105), ACG1BZ_23220.
  R-S-Glutathione <=> R-S-Cysteinylglycine. R-S-Glutathione + H2O <=> R-S-Cysteinylglycine + L-Glutamate (R03916, EC 2.3.2.2). Catalysed by gamma-glutamyltranspeptidase / glutathione hydrolase: ggt.
  R-S-Cysteinylglycine <=> S-Substituted L-cysteine. R-S-Cysteinylglycine + H2O <=> S-Substituted L-cysteine + Glycine (R04951, EC 3.4.11.1, 3.4.11.2, 3.4.11.23). Catalysed by leucyl aminopeptidase: ACG1BZ_05010; aminopeptidase N: pepN; PepB aminopeptidase: pepB.
  Glutathione disulfide <=> Glutathione. 2 Glutathione + NADP+ <=> Glutathione disulfide + NADPH + H+ (R00115, EC 1.8.1.7). Catalysed by glutathione reductase (NADPH): gorA (ACG1BZ_08150).
  Glutathione disulfide <=> Glutathione. Hydrogen peroxide + 2 Glutathione <=> Glutathione disulfide + 2 H2O (R00274, EC 1.11.1.9). Catalysed by glutathione peroxidase: ACG1BZ_03180.
  L-Fuculose 1-phosphate <=> Glycerone phosphate. L-Fuculose 1-phosphate <=> Glycerone phosphate + (S)-Lactaldehyde (R02262, EC 4.1.2.17). Catalysed by L-fuculose-phosphate aldolase: ACG1BZ_01775.
  Nitroalkane <=> Nitrite. Ethylnitronate + Oxygen + Reduced FMN <=> Acetaldehyde + Nitrite + FMN + H2O (R00025, EC 1.13.12.16). Catalysed by nitronate monooxygenase: ACG1BZ_06755.
  4-Hydroxy-2-oxoglutarate <=> Glyoxylate. 4-Hydroxy-2-oxoglutarate <=> Pyruvate + Glyoxylate (R00470, EC 4.1.3.42). Catalysed by 2-dehydro-3-deoxyphosphogluconate aldolase / (4S)-4-hydroxy-2-oxoglutarate aldolase: eda.
  L-Asparagine <=> L-Aspartate. L-Asparagine + H2O <=> L-Aspartate + Ammonia (R00485, EC 3.5.1.1). Catalysed by L-asparaginase: ACG1BZ_16625.
  L-Asparagine <=> L-Aspartate. ATP + L-Aspartate + L-Glutamine + H2O <=> AMP + Diphosphate + L-Asparagine + L-Glutamate (R00578, EC 6.3.5.4). Catalysed by asparagine synthase (glutamine-hydrolysing): asnB (ACG1BZ_13370), asnB (ACG1BZ_21070).
  ITP <=> IMP. ITP + H2O <=> IMP + Diphosphate (R00720, EC 3.6.1.66). Catalysed by XTP/dITP diphosphohydrolase: rdgB; nucleoside triphosphate diphosphatase: mazG.
  ITP <=> IDP. ATP + IDP <=> ADP + ITP (R00722, EC 2.7.4.6). Catalysed by nucleoside-diphosphate kinase: ndk.
  Ethanol <=> Acetaldehyde. Ethanol + NADP+ <=> Acetaldehyde + NADPH + H+ (R00746, EC 1.1.1.2). Catalysed by alcohol/geraniol dehydrogenase (NADP+): ACG1BZ_09080.
  Ethanol <=> Acetaldehyde. Ethanol + NAD+ <=> Acetaldehyde + NADH + H+ (R00754, EC 1.1.1.1). Catalysed by S-(hydroxymethyl)glutathione dehydrogenase / alcohol dehydrogenase: ACG1BZ_12495, ACG1BZ_19950.
  ADP-ribose <=> D-Ribose 5-phosphate. ADP-ribose + H2O <=> AMP + D-Ribose 5-phosphate (R01054, EC 3.6.1.13, 3.6.1.-). Catalysed by ADP-ribose diphosphatase: ACG1BZ_21110.
  5-Methylcytosine <=> Thymine. 5-Methylcytosine + H2O <=> Thymine + Ammonia (R01411, EC 3.5.4.1). Catalysed by cytosine/creatinine deaminase: ACG1BZ_19640.
  Cob(I)alamin <=> Cobamide coenzyme. ATP + Cob(I)alamin <=> Triphosphate + Cobamide coenzyme (R01492, EC 2.5.1.17). Catalysed by cob(I)alamin adenosyltransferase: cobO.
  Deoxycytidine <=> dCMP. dCMP + H2O <=> Deoxycytidine + Orthophosphate (R01664, EC 3.1.3.5). Catalysed by 5'-nucleotidase: ACG1BZ_13490.
  Pyridoxal <=> Pyridoxamine. Pyridoxamine + H2O + Oxygen <=> Pyridoxal + Ammonia + Hydrogen peroxide (R01710, EC 1.4.3.5). Catalysed by pyridoxamine 5'-phosphate oxidase: pdxH.
  Pyridoxal <=> Pyridoxine. Pyridoxine + Oxygen <=> Pyridoxal + Hydrogen peroxide (R01711, EC 1.4.3.5). Catalysed by pyridoxamine 5'-phosphate oxidase: pdxH.
  (R)-S-Lactoylglutathione <=> (R)-Lactate. (R)-S-Lactoylglutathione + H2O <=> Glutathione + (R)-Lactate (R01736, EC 3.1.2.6). Catalysed by hydroxyacylglutathione hydrolase: gloB (ACG1BZ_08245), ACG1BZ_20665.
  O-Acetyl-L-homoserine <=> L-Homoserine. Acetyl-CoA + L-Homoserine <=> CoA + O-Acetyl-L-homoserine (R01776, EC 2.3.1.31). Catalysed by homoserine O-acetyltransferase/O-succinyltransferase: ACG1BZ_01140.
  Imidazole-4-acetaldehyde <=> Imidazole-4-acetate. Imidazole-4-acetaldehyde + NAD+ + H2O <=> Imidazole-4-acetate + NADH + H+ (R04065, EC 1.2.1.3). Catalysed by aldehyde dehydrogenase (NAD+): ACG1BZ_05380, ACG1BZ_07180.
  Arachidonate <=> Phosphatidylcholine. Phosphatidylcholine + H2O <=> 1-Acyl-sn-glycero-3-phosphocholine + Arachidonate (R01317, EC 3.1.1.4). Catalysed by phospholipase A1/A2: ACG1BZ_18630.
  Nicotinamide-beta-riboside <=> Nicotinamide D-ribonucleotide. Nicotinamide D-ribonucleotide + H2O <=> Nicotinamide-beta-riboside + Orthophosphate (R02323, EC 3.1.3.5). Catalysed by 5'-nucleotidase: ACG1BZ_13490.
  Nicotinamide D-ribonucleotide <=> NAD+. NAD+ + H2O <=> AMP + Nicotinamide D-ribonucleotide (R00103, EC 3.6.1.22, 3.6.1.9). Catalysed by NAD+ diphosphatase: nudC; nucleoside triphosphate diphosphatase: mazG.
  Nicotinamide D-ribonucleotide <=> NAD+. ATP + Nicotinamide D-ribonucleotide <=> Diphosphate + NAD+ (R00137, EC 2.7.7.1, 2.7.7.18). Catalysed by nicotinate-nucleotide adenylyltransferase: nadD; bifunctional NMN adenylyltransferase/nudix hydrolase: ACG1BZ_21040.
  Nicotinamide D-ribonucleotide <=> Nicotinamide. Nicotinamide D-ribonucleotide + Diphosphate <=> Nicotinamide + 5-Phospho-alpha-D-ribose 1-diphosphate (R01271, EC 2.4.2.12). Catalysed by nicotinamide phosphoribosyltransferase: ACG1BZ_00550, ACG1BZ_21045.
  Nicotinamide D-ribonucleotide <=> Nicotinate D-ribonucleotide. Nicotinamide D-ribonucleotide + H2O <=> Nicotinate D-ribonucleotide + Ammonia (R02322, EC 3.5.1.42). Catalysed by nicotinamide-nucleotide amidase: ACG1BZ_17195.
  Deoxyuridine <=> dUMP. dUMP + H2O <=> Deoxyuridine + Orthophosphate (R02102, EC 3.1.3.5). Catalysed by 5'-nucleotidase: ACG1BZ_13490.
  (R)-S-Lactoylglutathione <=> Methylglyoxal. (R)-S-Lactoylglutathione <=> Glutathione + Methylglyoxal (R02530, EC 4.4.1.5). Catalysed by lactoylglutathione lyase: ACG1BZ_16035.
  beta-D-Fructose 6-phosphate <=> alpha-D-Glucose 6-phosphate. alpha-D-Glucose 6-phosphate <=> beta-D-Fructose 6-phosphate (R02740, EC 5.3.1.9). Catalysed by glucose-6-phosphate isomerase: pgi.
  3-Oxoacyl-[acyl-carrier protein] <=> (3R)-3-Hydroxyacyl-[acyl-carrier protein]. (3R)-3-Hydroxyacyl-[acyl-carrier protein] + NADP+ <=> 3-Oxoacyl-[acyl-carrier protein] + NADPH + H+ (R02767, EC 1.1.1.100). Catalysed by 3-oxoacyl-[acyl-carrier protein] reductase: fabG, ACG1BZ_05415, ACG1BZ_11445.
  (3R)-3-Hydroxyacyl-[acyl-carrier protein] <=> trans-2,3-Dehydroacyl-[acyl-carrier protein]. (3R)-3-Hydroxyacyl-[acyl-carrier protein] <=> trans-2,3-Dehydroacyl-[acyl-carrier protein] + H2O (R10208, EC 4.2.1.59). Catalysed by 3-hydroxyacyl-[acyl-carrier protein] dehydratase / trans-2-decenoyl-[acyl-carrier protein] isomerase: fabA; 3-hydroxyacyl-[acyl-carrier-protein] dehydratase: fabZ.
  UDP-N-acetylmuramoyl-L-alanine <=> UDP-N-acetylmuramoyl-L-alanyl-D-glutamate. ATP + UDP-N-acetylmuramoyl-L-alanine + D-Glutamate <=> ADP + Orthophosphate + UDP-N-acetylmuramoyl-L-alanyl-D-glutamate (R02783, EC 6.3.2.9). Catalysed by UDP-N-acetylmuramoylalanine--D-glutamate ligase: murD (ACG1BZ_17965).
  UDP-N-acetylmuramoyl-L-alanyl-gamma-D-glutamyl-L-lysine <=> UDPMurNAc(oyl-L-Ala-D-gamma-Glu-L-Lys-D-Ala-D-Ala). ATP + UDP-N-acetylmuramoyl-L-alanyl-gamma-D-glutamyl-L-lysine + D-Alanyl-D-alanine <=> ADP + Orthophosphate + UDPMurNAc(oyl-L-Ala-D-gamma-Glu-L-Lys-D-Ala-D-Ala) (R04573, EC 6.3.2.10). Catalysed by UDP-N-acetylmuramoyl-tripeptide--D-alanyl-D-alanine ligase: murF.
  UDPMurNAc(oyl-L-Ala-D-gamma-Glu-L-Lys-D-Ala-D-Ala) <=> MurAc(oyl-L-Ala-D-gamma-Glu-L-Lys-D-Ala-D-Ala)-diphospho-undecaprenol. UDPMurNAc(oyl-L-Ala-D-gamma-Glu-L-Lys-D-Ala-D-Ala) + di-trans,poly-cis-Undecaprenyl phosphate <=> UMP + MurAc(oyl-L-Ala-D-gamma-Glu-L-Lys-D-Ala-D-Ala)-diphospho-undecaprenol (R05629, EC 2.7.8.13). Catalysed by phospho-N-acetylmuramoyl-pentapeptide-transferase: mraY.
  MurAc(oyl-L-Ala-D-gamma-Glu-L-Lys-D-Ala-D-Ala)-diphospho-undecaprenol <=> Undecaprenyl-diphospho-N-acetylmuramoyl-(N-acetylglucosamine)-L-alanyl-gamma-D-glutamyl-L-lysyl-D-alanyl-D-alanine. MurAc(oyl-L-Ala-D-gamma-Glu-L-Lys-D-Ala-D-Ala)-diphospho-undecaprenol + UDP-N-acetyl-alpha-D-glucosamine <=> Undecaprenyl-diphospho-N-acetylmuramoyl-(N-acetylglucosamine)-L-alanyl-gamma-D-glutamyl-L-lysyl-D-alanyl-D-alanine + UDP (R05662, EC 2.4.1.227). Catalysed by UDP-N-acetylglucosamine--N-acetylmuramyl-(pentapeptide) pyrophosphoryl-undecaprenol N-acetylglucosamine transferase: murG.
  XTP <=> Xanthosine 5'-phosphate. XTP + H2O <=> Xanthosine 5'-phosphate + Diphosphate (R02720, EC 3.6.1.66). Catalysed by XTP/dITP diphosphohydrolase: rdgB.
  Pantetheine <=> Pantetheine 4'-phosphate. ATP + Pantetheine <=> ADP + Pantetheine 4'-phosphate (R02971, EC 2.7.1.33). Catalysed by type III pantothenate kinase: ACG1BZ_02535.
  Leukotriene B4 <=> Leukotriene A4. Leukotriene A4 + H2O <=> Leukotriene B4 (R03057, EC 3.3.2.6). Catalysed by leukotriene-A4 hydrolase: ACG1BZ_01800.
  UDP-N-acetylmuramoyl-L-alanine <=> UDP-N-acetylmuramate. ATP + UDP-N-acetylmuramate + L-Alanine <=> ADP + Orthophosphate + UDP-N-acetylmuramoyl-L-alanine (R03193, EC 6.3.2.8). Catalysed by UDP-N-acetylmuramate--alanine ligase: murC (ACG1BZ_17950).
  4-Trimethylammoniobutanal <=> 4-Trimethylammoniobutanoate. 4-Trimethylammoniobutanal + NAD+ + H2O <=> 4-Trimethylammoniobutanoate + NADH + H+ (R03283, EC 1.2.1.3). Catalysed by aldehyde dehydrogenase (NAD+): ACG1BZ_05380, ACG1BZ_07180.
  2-Carboxy-2,5-dihydro-5-oxofuran-2-acetate <=> 3-Carboxy-cis,cis-muconate (R03307, EC 5.5.1.2). Catalysed by 3-carboxy-cis,cis-muconate cycloisomerase: ACG1BZ_06745.
  Carbamate <=> Carbamoyl phosphate. ATP + Carbamate <=> ADP + Carbamoyl phosphate (R01395, EC 6.3.5.5). Catalysed by carbamoyl-phosphate synthase large subunit: carB; carbamoyl-phosphate synthase small subunit: carA.
  L-Selenocysteine <=> L-Alanine + Hydrogen selenide. L-Selenocysteine + Reduced acceptor <=> Hydrogen selenide + L-Alanine + Acceptor (R03599, EC 4.4.1.16). Catalysed by cysteine desulfurase / selenocysteine lyase: ACG1BZ_08090.
  Hydrogen selenide <=> Selenophosphoric acid. ATP + Hydrogen selenide + H2O <=> AMP + Selenophosphoric acid + Orthophosphate (R03595, EC 2.7.9.3). Catalysed by selenide, water dikinase: selD (ACG1BZ_20585).
  Linoleate <=> Phosphatidylcholine. Phosphatidylcholine + H2O <=> 1-Acyl-sn-glycero-3-phosphocholine + Linoleate (R07064, EC 3.1.1.4). Catalysed by phospholipase A1/A2: ACG1BZ_18630.
  Glutaminyl-tRNA <=> L-Glutamine. ATP + L-Glutamine + tRNA(Gln) <=> AMP + Diphosphate + Glutaminyl-tRNA (R03652, EC 6.1.1.18). Catalysed by glutaminyl-tRNA synthetase: ACG1BZ_15065.
  Phylloquinone <=> Phylloquinol. Phylloquinone + NADH + H+ <=> Phylloquinol + NAD+ (R03816, EC 1.6.5.2). Catalysed by NAD(P)H dehydrogenase (quinone): ACG1BZ_16500; NAD(P)H dehydrogenase (quinone): wrbA, ACG1BZ_13290.
  Glutaminyl-tRNA <=> L-Glutamyl-tRNA(Gln). Glutaminyl-tRNA + L-Glutamate + Orthophosphate + ADP <=> L-Glutamyl-tRNA(Gln) + L-Glutamine + ATP + H2O (R03905, EC 6.3.5.7). Catalysed by aspartyl-tRNA(Asn)/glutamyl-tRNA(Gln) amidotransferase subunit A: gatA (ACG1BZ_18240), ACG1BZ_18685; aspartyl-tRNA(Asn)/glutamyl-tRNA(Gln) amidotransferase subunit B: gatB (ACG1BZ_18245); aspartyl-tRNA(Asn)/glutamyl-tRNA(Gln) amidotransferase subunit C: gatC (ACG1BZ_18235).
  3-Hydroxyisovaleryl-CoA <=> 3-Methylcrotonyl-CoA. 3-Hydroxyisovaleryl-CoA <=> 3-Methylcrotonyl-CoA + H2O (R04137, EC 4.2.1.17). Catalysed by 3-hydroxyacyl-CoA dehydrogenase / enoyl-CoA hydratase / 3-hydroxybutyryl-CoA epimerase: ACG1BZ_21515; 3-hydroxyacyl-CoA dehydrogenase / enoyl-CoA hydratase / 3-hydroxybutyryl-CoA epimerase / enoyl-CoA isomerase: fadB.
  (2S,3S)-3-Hydroxy-2-methylbutanoyl-CoA <=> 2-Methylacetoacetyl-CoA. (2S,3S)-3-Hydroxy-2-methylbutanoyl-CoA + NAD+ <=> 2-Methylacetoacetyl-CoA + NADH + H+ (R04203, EC 1.1.1.35). Catalysed by 3-hydroxyacyl-CoA dehydrogenase / enoyl-CoA hydratase / 3-hydroxybutyryl-CoA epimerase: ACG1BZ_21515; 3-hydroxyacyl-CoA dehydrogenase / enoyl-CoA hydratase / 3-hydroxybutyryl-CoA epimerase / enoyl-CoA isomerase: fadB.
  (2S,3S)-3-Hydroxy-2-methylbutanoyl-CoA <=> 2-Methylbut-2-enoyl-CoA. (2S,3S)-3-Hydroxy-2-methylbutanoyl-CoA <=> 2-Methylbut-2-enoyl-CoA + H2O (R04204, EC 4.2.1.17). Catalysed by 3-hydroxyacyl-CoA dehydrogenase / enoyl-CoA hydratase / 3-hydroxybutyryl-CoA epimerase: ACG1BZ_21515; 3-hydroxyacyl-CoA dehydrogenase / enoyl-CoA hydratase / 3-hydroxybutyryl-CoA epimerase / enoyl-CoA isomerase: fadB.
  2-Methylbut-2-enoyl-CoA <=> (S)-2-Methylbutanoyl-CoA. (S)-2-Methylbutanoyl-CoA + Acceptor <=> 2-Methylbut-2-enoyl-CoA + Reduced acceptor (R03172, EC 1.3.8.1, 1.3.8.7). Catalysed by butyryl-CoA dehydrogenase: ACG1BZ_09470; acyl-CoA dehydrogenase: ACG1BZ_06520, ACG1BZ_09550, ACG1BZ_09870.
  5-Hydroxyindoleacetaldehyde <=> 5-Hydroxyindoleacetate. 5-Hydroxyindoleacetaldehyde + NAD+ + H2O <=> 5-Hydroxyindoleacetate + H+ + NADH (R04903, EC 1.2.1.3). Catalysed by aldehyde dehydrogenase (NAD+): ACG1BZ_05380, ACG1BZ_07180.
  Selenohomocysteine <=> L-Selenomethionine. Selenohomocysteine + 5-Methyltetrahydropteroyltri-L-glutamate <=> L-Selenomethionine + Tetrahydropteroyltri-L-glutamate (R09365, EC 2.1.1.13, 2.1.1.14). Catalysed by 5-methyltetrahydrofolate--homocysteine methyltransferase: metH; 5-methyltetrahydropteroyltriglutamate--homocysteine methyltransferase: metE, ACG1BZ_16975.
  L-Selenomethionine <=> Methaneselenol. L-Selenomethionine + H2O <=> Methaneselenol + Ammonia + 2-Oxobutanoate (R04770, EC 4.4.1.11). Catalysed by methionine-gamma-lyase: ACG1BZ_20030.
  L-Selenomethionine <=> Selenomethionyl-tRNA(Met). ATP + L-Selenomethionine + tRNA(Met) <=> AMP + Diphosphate + Selenomethionyl-tRNA(Met) (R04773, EC 6.1.1.10). Catalysed by methionyl-tRNA synthetase: metG (ACG1BZ_03445).
  trans-3-Chloroacrylic acid <=> trans-3-Chloroallyl aldehyde. trans-3-Chloroallyl aldehyde + H2O <=> trans-3-Chloroacrylic acid + 2 H+ (R05237, EC 1.2.1.3). Catalysed by aldehyde dehydrogenase (NAD+): ACG1BZ_05380, ACG1BZ_07180.
  trans-3-Chloroallyl aldehyde <=> trans-3-Chloro-2-propene-1-ol. trans-3-Chloro-2-propene-1-ol + NAD+ <=> trans-3-Chloroallyl aldehyde + NADH + H+ (R05233, EC 1.1.1.1). Catalysed by S-(hydroxymethyl)glutathione dehydrogenase / alcohol dehydrogenase: ACG1BZ_12495, ACG1BZ_19950.
  trans-3-Chloro-2-propene-1-ol <=> trans-1,3-Dichloropropene. trans-1,3-Dichloropropene + H2O <=> trans-3-Chloro-2-propene-1-ol + Hydrochloric acid (R05367, EC 3.8.1.5). Catalysed by haloalkane dehalogenase: ACG1BZ_08855, ACG1BZ_09860.
  cis-3-Chloroacrylic acid <=> cis-3-Chloroallyl aldehyde. cis-3-Chloroallyl aldehyde + H2O <=> cis-3-Chloroacrylic acid + 2 H+ (R05238, EC 1.2.1.3). Catalysed by aldehyde dehydrogenase (NAD+): ACG1BZ_05380, ACG1BZ_07180.
  cis-3-Chloroallyl aldehyde <=> cis-3-Chloro-2-propene-1-ol. cis-3-Chloro-2-propene-1-ol + NAD+ <=> cis-3-Chloroallyl aldehyde + NADH + H+ (R05234, EC 1.1.1.1). Catalysed by S-(hydroxymethyl)glutathione dehydrogenase / alcohol dehydrogenase: ACG1BZ_12495, ACG1BZ_19950.
  cis-3-Chloro-2-propene-1-ol <=> cis-1,3-Dichloropropene. cis-1,3-Dichloropropene + H2O <=> cis-3-Chloro-2-propene-1-ol + Hydrochloric acid (R05368, EC 3.8.1.5). Catalysed by haloalkane dehalogenase: ACG1BZ_08855, ACG1BZ_09860.
  Chloroacetic acid <=> Chloroacetaldehyde. Chloroacetaldehyde + NAD+ + H2O <=> Chloroacetic acid + NADH + H+ (R05286, EC 1.2.1.3). Catalysed by aldehyde dehydrogenase (NAD+): ACG1BZ_05380, ACG1BZ_07180.
  2-Chloroethanol <=> 1,2-Dichloroethane. 1,2-Dichloroethane + H2O <=> 2-Chloroethanol + Hydrochloric acid (R05284, EC 3.8.1.5). Catalysed by haloalkane dehalogenase: ACG1BZ_08855, ACG1BZ_09860.
  Biuret <=> Urea-1-carboxylate. Biuret + H2O <=> Urea-1-carboxylate + Ammonia (R05563, EC 3.5.1.84). Catalysed by biuret amidohydrolase: ACG1BZ_12800.
  1-(1-Alkenyl)-sn-glycero-3-phosphoethanolamine <=> O-1-Alk-1-enyl-2-acyl-sn-glycero-3-phosphoethanolamine. O-1-Alk-1-enyl-2-acyl-sn-glycero-3-phosphoethanolamine + H2O <=> 1-(1-Alkenyl)-sn-glycero-3-phosphoethanolamine + Carboxylate (R07379, EC 3.1.1.4). Catalysed by phospholipase A1/A2: ACG1BZ_18630.
  FADH2 <=> FAD. FADH2 + NAD+ <=> FAD + NADH + H+ (R09748, EC 1.5.1.36). Catalysed by 4-hydroxyphenylacetate 3-hydroxylase, reductase component: ACG1BZ_18665.
  Reduced riboflavin <=> Riboflavin. Reduced riboflavin + NAD+ <=> Riboflavin + NADH + H+ (R09750, EC 1.5.1.36). Catalysed by 4-hydroxyphenylacetate 3-hydroxylase, reductase component: ACG1BZ_18665.
  Linamarin <=> Acetone cyanohydrin. Linamarin + H2O <=> Acetone cyanohydrin + beta-D-Glucose (R10040, EC 3.2.1.21). Catalysed by beta-glucosidase: ACG1BZ_06345.
  (S)-2-Aminobutanoate <=> 2-Oxobutanoate. (S)-2-Aminobutanoate + 2-Oxoglutarate <=> 2-Oxobutanoate + L-Glutamate (R10991, EC 2.6.1.42). Catalysed by branched-chain amino acid aminotransferase: ACG1BZ_03350, ACG1BZ_21185.
  (S)-2-Aminobutanoate <=> gamma-L-Glutamyl-L-2-aminobutyrate. ATP + L-Glutamate + (S)-2-Aminobutanoate <=> ADP + Orthophosphate + gamma-L-Glutamyl-L-2-aminobutyrate (R10993, EC 6.3.2.2). Catalysed by glutamate---cysteine ligase: gshA.
  gamma-L-Glutamyl-L-2-aminobutyrate <=> Ophthalmate. ATP + gamma-L-Glutamyl-L-2-aminobutyrate + Glycine <=> ADP + Orthophosphate + Ophthalmate (R10994, EC 6.3.2.3). Catalysed by glutathione synthase: gshB, ACG1BZ_08825.
  H. pylori KDO2-lipid IVA <=> Stearoyl-KDO2-lipid IVA. Octadecanoyl-[acyl-carrier protein] + H. pylori KDO2-lipid IVA <=> Stearoyl-KDO2-lipid IVA + Acyl-carrier protein (R12193, EC 2.3.1.-). Catalysed by Kdo2-lipid IVA lauroyltransferase/acyltransferase: ACG1BZ_00085, lpxL.
  Acyl-[acyl-carrier protein] <=> Acyl phosphate. Acyl-[acyl-carrier protein] + Orthophosphate <=> Acyl phosphate + Acyl-carrier protein (R12240, EC 2.3.1.274). Catalysed by phosphate acyltransferase: plsX (ACG1BZ_13605).
  Daidzin <=> Daidzein. Daidzin + H2O <=> Daidzein + beta-D-Glucose (R13051, EC 3.2.1.21). Catalysed by beta-glucosidase: ACG1BZ_06345.
  Acyl-[acyl-carrier protein] + Malonyl-[acyl-carrier protein] <=> 3-Oxoacyl-[acyl-carrier protein] + CO2 + Acyl-carrier protein (R02768, EC 2.3.1.179, 2.3.1.41). Catalysed by 3-oxoacyl-[acyl-carrier-protein] synthase I: ACG1BZ_00455, fabB; 3-oxoacyl-[acyl-carrier-protein] synthase II: ACG1BZ_00470, fabF.
  1,3,4,6-Tetrachloro-1,4-cyclohexadiene + H2O <=> 2,4,5-Trichloro-2,5-cyclohexadiene-1-ol + Hydrochloric acid (R05369, EC 3.8.1.5). Catalysed by haloalkane dehalogenase: ACG1BZ_08855, ACG1BZ_09860.
  2,4,5-Trichloro-2,5-cyclohexadiene-1-ol + H2O <=> 2,5-Dichloro-2,5-cyclohexadiene-1,4-diol + Hydrochloric acid (R05370, EC 3.8.1.5). Catalysed by haloalkane dehalogenase: ACG1BZ_08855, ACG1BZ_09860.

Other genes on the map
  ccoN (ACG1BZ_05315): (GenBank) cytochrome-c oxidase, cbb3-type subunit I [K00404; EC 7.1.1.9]
  ccoO (ACG1BZ_05320): cytochrome c oxidase cbb3-type subunit II [K00405]
  ccoP (ACG1BZ_05330): cytochrome c oxidase cbb3-type subunit III [K00406]
  petA (ACG1BZ_18075): (GenBank) ubiquinol-cytochrome c reductase iron-sulfur subunit [K00411; EC 7.1.1.8]
  ACG1BZ_04470: acyl-CoA desaturase [K00507; EC 1.14.19.1]
  ACG1BZ_20815: plasma-membrane proton-efflux P-type ATPase [K01535; EC 7.1.2.1]
  atpB (ACG1BZ_23280): F-type H+-transporting ATPase subunit a [K02108]
  atpE (ACG1BZ_23275): F-type H+-transporting ATPase subunit c [K02110]
  atpA (ACG1BZ_23260): (GenBank) F0F1 ATP synthase subunit alpha [K02111; EC 7.1.2.2, 7.2.2.1]
  atpD (ACG1BZ_23250): (GenBank) F0F1 ATP synthase subunit beta [K02112; EC 7.1.2.2, 7.2.2.1]
  atpG (ACG1BZ_23255): F-type H+-transporting ATPase subunit gamma [K02115]
  ctaD (ACG1BZ_00220): (GenBank) cytochrome c oxidase subunit I [K02274; EC 7.1.1.9]
  coxB (ACG1BZ_00215): (GenBank) cytochrome c oxidase subunit II [K02275; EC 7.1.1.9]
  ACG1BZ_00230: cytochrome c oxidase subunit 3 [K02276; EC 7.1.1.9]
  cyoD (ACG1BZ_07680): cytochrome o ubiquinol oxidase subunit IV [K02300]
  ACG1BZ_17985: peptidoglycan D,D-transpeptidase FtsI family protein [K03587; EC 3.4.16.4]
  ACG1BZ_01910: NAD(P)/FAD-dependent oxidoreductase [K03885; EC 1.6.5.9]
  ACG1BZ_20590: NAD(P)/FAD-dependent oxidoreductase [K03885; EC 1.6.5.9]
  mrcB (ACG1BZ_02405): (GenBank) penicillin-binding protein 1B [K05365; EC 2.4.99.28, 3.4.16.4]
  ACG1BZ_01270: penicillin-binding protein 1A [K05366; EC 2.4.99.28, 3.4.16.4]
  pbpC (ACG1BZ_10850): (GenBank) penicillin-binding protein 1C [K05367; EC 2.4.99.28]
  mrdA (ACG1BZ_18755): (GenBank) penicillin-binding protein 2 [K05515; EC 3.4.16.4]
  ACG1BZ_18735: D-alanyl-D-alanine carboxypeptidase family protein [K07258; EC 3.4.16.4]
  ACG1BZ_12605: cytochrome P450 [K21164]
  ACG1BZ_21715: fumarylacetoacetate hydrolase family protein [K29029; EC 5.3.2.2]

The pathway described above: Metabolic pathways - Microbulbifer sp. CNSA002
KEGG pathway mcns01100

Modules complete in this genome
  Valine/isoleucine biosynthesis, pyruvate => valine / 2-oxobutanoate => isoleucine (M00019)
  Serine biosynthesis, glycerate-3P => serine (M00020)
  Cysteine biosynthesis, serine => cysteine (M00021)
  Shikimate pathway, phosphoenolpyruvate + erythrose-4P => chorismate (M00022)
  Tryptophan biosynthesis, chorismate => tryptophan (M00023)
  Tetrahydrofolate biosynthesis, GTP => THF (M00126)
  Histidine biosynthesis, PRPP => histidine (M00026)
  Ornithine biosynthesis, glutamate => ornithine (M00028)
  De novo purine biosynthesis, PRPP + glutamine => IMP (M00048)
  Adenine ribonucleotide biosynthesis, IMP => ADP,ATP (M00049)
  Guanine ribonucleotide biosynthesis, IMP => GDP,GTP (M00050)
  Pyrimidine ribonucleotide biosynthesis, UMP => UDP/UTP,CDP/CTP (M00052)
  Cytochrome c oxidase, cbb3-type (M00156)
  Ectoine biosynthesis, aspartate => ectoine (M00033)
  Deoxyribonucleotide biosynthesis, ADP/GDP/CDP/UDP => dATP/dGTP/dCTP/dUTP (M00053)
  Leucine degradation, leucine => acetoacetate + acetyl-CoA (M00036)
  beta-Oxidation, acyl-CoA synthesis (M00086)
  CMP-KDO biosynthesis, ribulose-5P => CMP-KDO (M00063)
  Histidine degradation, histidine => N-formiminoglutamate => glutamate (M00045)
  NADH:quinone oxidoreductase, prokaryotes (M00144)
  Succinate dehydrogenase, prokaryotes (M00149)
  Citrate cycle, first carbon oxidation, oxaloacetate => 2-oxoglutarate (M00010)
  Citrate cycle, second carbon oxidation, 2-oxoglutarate => oxaloacetate (M00011)
  Glyoxylate cycle (M00012)
  Glycolysis, core module involving three-carbon compounds (M00002)
  Pentose phosphate pathway (Pentose phosphate cycle) (M00004)
  PRPP biosynthesis, ribose-5P => PRPP (M00005)
  Pentose phosphate pathway, oxidative phase, glucose-6P => ribulose-5P (M00006)
  Glycolysis (Embden-Meyerhof pathway), glucose => pyruvate (M00001)
  NAD biosynthesis, aspartate => quinolinate => NAD (M00115)
  Ubiquinone biosynthesis, prokaryotes, chorismate (+ polyprenyl-PP) => ubiquinol (M00117)
  Glutathione biosynthesis, glutamate => glutathione (M00118)
  Pentose phosphate pathway, non-oxidative phase, fructose-6P => ribose-5P (M00007)
  Entner-Doudoroff pathway, glucose-6P => glyceraldehyde-3P + pyruvate (M00008)
  Proline biosynthesis, glutamate => proline (M00015)
  Lysine biosynthesis, succinyl-DAP pathway, aspartate => lysine (M00016)
  Coenzyme A biosynthesis, pantothenate => CoA (M00120)
  Heme biosynthesis, plants and bacteria, glutamate => heme (M00121)
  Biotin biosynthesis, pimeloyl-ACP/CoA => biotin (M00123)
  Pyridoxal phosphate biosynthesis, erythrose-4P => pyridoxal-P (M00124)
  Cytochrome c oxidase, prokaryotes (M00155)
  UDP-Glc biosynthesis, Glc => UDP-Glc (M00549)
  Betaine biosynthesis, choline => betaine (M00555)
  Glycine cleavage system (M00621)
  Dissimilatory nitrate reduction, nitrate => ammonia (M00530)
  Isoleucine biosynthesis, threonine => 2-oxobutanoate => isoleucine (M00570)
  F-type ATPase, prokaryotes and chloroplasts (M00157)
  Phosphate acetyltransferase-acetate kinase pathway, acetyl-CoA => acetate (M00579)
  Leucine biosynthesis, 2-oxoisovalerate => 2-oxoisocaproate (M00432)
  Fatty acid biosynthesis, initiation (M00082)
  Fatty acid biosynthesis, elongation (M00083)
  CAM (Crassulacean acid metabolism), dark (M00168)
  Pyruvate oxidation, pyruvate => acetyl-CoA (M00307)
  beta-Oxidation (M00087)
  Phosphatidylethanolamine (PE) biosynthesis, PA => PS => PE (M00093)
  Arginine biosynthesis, ornithine => arginine (M00844)
  Siroheme biosynthesis, glutamyl-tRNA => siroheme (M00846)
  dTDP-L-Rha biosynthesis, Glc-1P => dTDP-L-Rha (M00793)
  Lipoic acid biosynthesis, plants and bacteria, octanoyl-ACP => dihydrolipoyl-E2/H (M00881)
  Molybdenum cofactor biosynthesis, GTP => molybdenum cofactor (M00880)
  Proline degradation, proline => glutamate (M00970)
  UDP-GlcNAc biosynthesis, prokaryotes, Fru-6P => UDP-GlcNAc (M00909)
  UDP-MurNAc biosynthesis, Fru-6P => UDP-MurNAc (M00995)
  GDP-L-Fuc biosynthesis, GDP-Man => GDP-L-Fuc (M01016)
  UDP-QuiNAc biosynthesis, UDP-GlcNAc => UDP-QuiNAc (M01009)
  UDP-MurNAc biosynthesis, anhMurNAc => UDP-MurNAc (M00996)
  Methylcitrate cycle (M00982)
  GDP-Man biosynthesis, Fru-6P => GDP-Man (M01000)
